bin_011 (David-Lee86/min-com-choc): 8-oxo-(d)GTP detoxification I
Organism: an organism or community that the file does not name
4 reactions and 1 gene.

reaction | equation | compartment | EC | gene rule | PMID
RXN-11410 | dGTP + 2 hydroxyl radical → 8-oxo-dGTP + H2O | cytosol | - | - | -
RXN-11396: 8-oxo-dGTP diphosphohydrolase | 8-oxo-dGTP + H2O → H+ + 8-oxo-dGMP + diphosphate | cytosol | - | bin_011_contig21_72202_72618_- | -
RXN-11409 | GTP + 2 hydroxyl radical → 8-oxo-GTP + H2O | cytosol | - | - | -
RXN-11397 | 8-oxo-GTP + H2O → H+ + 8-oxo-GMP + diphosphate | cytosol | - | - | -